Vitamin B6 metabolism in Alistipes finegoldii DSM 17242
Subsystem of KBase model GCF_000265365.1, a genome-scale metabolic model of Alistipes finegoldii DSM 17242. It holds 7 reactions and 7 genes.
The model file names no subsystems; reactions are grouped by the subsystem or pathway that their identifiers have in BiGG, VMH, KEGG or MetaCyc, so a group may be only a fragment of its pathway.

1. pyridoxine 5'-phosphate synthase, EC 2.6.99.2
   1-deoxy-D-xylulose5-phosphate + 3-Amino-2-oxopropyl phosphate => 2 H2O + Phosphate + H+ + Pyridoxine phosphate  (cytosol)
   Genes: ALFI_RS09600

2. D-erythrose 4-phosphate:NAD+ oxidoreductase, EC 1.2.1.72
   H2O + NAD + D-Erythrose4-phosphate => NADH + 2 H+ + 4-Phosphoerythronate  (cytosol)
   Genes: ALFI_RS02985

3. 4-phospho-D-erythronate:NAD+ 2-oxidoreductase, EC 1.1.1.290
   NAD + 4-Phosphoerythronate <=> NADH + H+ + 2-Oxo-3-hydroxy-4-phosphobutanoate  (cytosol)
   Genes: ALFI_RS09895

4. O-Phospho-4-hydroxy-L-threonine:2-oxoglutarate aminotransferase, EC 2.6.1.52
   2-Oxoglutarate + 4-(Phosphonooxy)-threonine <=> L-Glutamate + 2-Oxo-3-hydroxy-4-phosphobutanoate  (cytosol)
   Genes: ALFI_RS15980

5. NAD-dependent threonine 4-phosphate dehydrogenase, EC 1.1.1.262
   NAD + 4-(Phosphonooxy)-threonine <=> NADH + H+ + 2-Amino-3-oxo-4-phosphonooxybutyrate  (cytosol)
   Genes: ALFI_RS05610

6. O-Phospho-4-hydroxy-L-threonine phospho-lyase (adding water), EC 4.2.3.1
   H2O + 4-(Phosphonooxy)-threonine => Phosphate + 4-Hydroxy-L-threonine  (cytosol)
   Genes: ALFI_RS14740 and ALFI_RS07130

7. Pyridoxal 5-phosphate synthase
   L-Glutamine + Glyceraldehyde3-phosphate + D-Ribulose5-phosphate => 3 H2O + Phosphate + Pyridoxal phosphate + L-Glutamate + H+  (cytosol)

Genes: ALFI_RS09600, ALFI_RS02985, ALFI_RS05610, ALFI_RS09895, ALFI_RS14740, ALFI_RS07130, ALFI_RS15980